Path2Models BMID000000141382: Histidine metabolism
Organism: Corynebacterium urealyticum (strain ATCC 43042 / DSM 7109)
12 reactions and 26 genes.
The model assigns no subsystems; reactions are grouped by the KEGG pathway of their KEGG reaction, so a group may be only a fragment of its pathway. Arrows are two-way because the pipeline did not curate directions.

reaction | equation | compartment | EC | gene rule | PMID
1-(5-phospho-D-ribosyl)-ATP:diphosphate phospho-alpha-D-ribosyl-transferase | ATP + 5-phosphoribosyl diphosphate <=> diphosphate(3-) + 1-(5-phospho-D-ribosyl)-ATP | intracellular | 2.4.2.17 | cur_1035 or MetaCyc_GJ8Y_1059_MONOMER | -
Phosphoribosyl-ATP pyrophosphohydrolase | H(+) + diphosphate(3-) + 1-(5-phosphoribosyl)-5'-AMP <=> 1-(5-phospho-D-ribosyl)-ATP + H2O | intracellular | 3.6.1.31 | cur_1034 or MetaCyc_GJ8Y_1058_MONOMER | -
5-Amino-2-oxopentanoate:2-oxoglutarate aminotransferase | 3-(imidazol-4-yl)-2-oxopropyl phosphate(2-) + L-glutamate <=> L-histidinol phosphate(1-) + 2-oxoglutarate | intracellular | 2.6.1.9 | cur_1175 or cur_1938 or MetaCyc_GJ8Y_1204_MONOMER | -
L-Histidinol-phosphate phosphohydrolase | L-histidinol(1+) + phosphate <=> L-histidinol phosphate(1-) + H2O | intracellular | 3.1.3.15 | cur_1508 or MetaCyc_GJ8Y_1548_MONOMER | -
D-erythro-1-(Imidazol-4-yl)glycerol 3-phosphate hydro-lyase | 3-(imidazol-4-yl)-2-oxopropyl phosphate(2-) + H2O <=> D-erythro-1-(imidazol-4-yl)glycerol 3-phosphate(2-) | intracellular | 4.2.1.19 | cur_1174 or MetaCyc_GJ8Y_1203_MONOMER | -
R04558 | H(+) + D-erythro-1-(imidazol-4-yl)glycerol 3-phosphate(2-) + 5-amino-1-(5-phospho-D-ribosyl)imidazole-4-carboxamide(2-) + L-glutamate <=> 5-[(5-phospho-1-deoxy-D-ribulos-1-ylimino)methylamino]-1-(5-phospho-D-ribosyl)imidazole-4-carboxamide + L-glutamine zwitterion | intracellular | 2.4.2.-, 4.1.3.- | cur_1169 or cur_1172 or MetaCyc_GJ8Y_1198_MONOMER or MetaCyc_GJ8Y_1201_MONOMER | -
N-(5'-Phospho-D-ribosylformimino)-5-amino-1- (5''-phospho-D-ribosyl)-4-imidazolecarboxamide ketol-isomerase | 1-(5-phospho-D-ribosyl)-5-[(5-phospho-D-ribosylamino)methylideneamino]imidazole-4-carboxamide(4-) <=> 5-[(5-phospho-1-deoxy-D-ribulos-1-ylimino)methylamino]-1-(5-phospho-D-ribosyl)imidazole-4-carboxamide | intracellular | 5.3.1.16 | cur_1171 or MetaCyc_GJ8Y_1200_MONOMER | -
1-(5-phospho-D-ribosyl)-AMP 1,6-hydrolase | 1-(5-phospho-D-ribosyl)-5-[(5-phospho-D-ribosylamino)methylideneamino]imidazole-4-carboxamide(4-) <=> 1-(5-phosphoribosyl)-5'-AMP + H2O | intracellular | 3.5.4.19 | cur_1168 or MetaCyc_GJ8Y_1197_MONOMER | -
S-adenosyl-L-methionine:L-histidine N-methyltransferase | H(+) + S-adenosyl-L-homocysteine + N(pros)-methyl-L-histidine <=> L-histidine zwitterion + S-adenosyl-L-methionine | intracellular | 2.1.1.- | cur_0908 or cur_1561 | -
L-histidinal:NAD+ oxidoreductase | H2O + L-histidinal + NAD(+) <=> 2 H(+) + NADH(2-) + L-histidine zwitterion | intracellular | 1.1.1.23 | cur_1176 or MetaCyc_GJ8Y_1205_MONOMER | -
Imidazole acetaldehyde:NAD+ oxidoreductase | 2 H(+) + NADH(2-) + imidazole-4-acetate <=> imidazole-4-acetaldehyde + H2O + NAD(+) | intracellular | 1.2.1.3 | cur_1813 or MetaCyc_GJ8Y_1549_MONOMER or MetaCyc_GJ8Y_1861_MONOMER | -
L-Histidinol:NAD+ oxidoreductase | H(+) + NADH(2-) + L-histidinal <=> L-histidinol(1+) + NAD(+) | intracellular | 1.1.1.23 | cur_1176 or MetaCyc_GJ8Y_1205_MONOMER | -